# Cationic antimicrobial peptide (CAMP) resistance - Acidithiobacillus sp. M4-SHS-6
KEGG pathway acms01503
Organism: Acidithiobacillus sp. M4-SHS-6 (Prokaryotes > Bacteria > other Pseudomonadota > Acidithiobacillus)
The steps and any description are KEGG's general ones. This genome's genes are matched to them by orthology.
Only part of this genome's gene assignments is listed here.
Class: Human Diseases > Drug resistance: antimicrobial

Cationic antimicrobial peptides (CAMPs) play an important role in host defense against microbial infection and are key components of the innate immune response. These are found among all classes of life ranging from prokaryotes to humans. In addition to the natural peptides, thousands of synthetic variants have been produced. CAMPs weaken the integrity of the bacterial inner and outer membranes and subsequently kill bacterial cells. On the other hand, bacteria have developed a number of mechanisms against CAMPs. These resistance mechanisms include decreased affinity to CAMPs by substitution of anionic cell surface constituents with cationic molecules; biosynthesis and crosslinking of cell envelope components; external trapping mechanisms that bind or neutralize the CAMPs by direct secretion of proteins, or the release of CAMPs binding molecules from the host cell surface; membrane efflux pumps; and production of peptidases.

Interactions and regulation (reference wiring, genes placed by orthology)
  Key: -> activation, -| inhibition, => induced expression, =| repressed expression, --- binding, -+- dissociation, ..> indirect effect, -/- lost interaction, ... state change.
  lpxA -> KDO2-lipid A

Genes
  lpxA (ACJU26_07310): UDP-N-acetylglucosamine acyltransferase [K00677; EC 2.3.1.129]
  lpxA (ACJU26_13215): UDP-N-acetylglucosamine acyltransferase [K00677; EC 2.3.1.129]
